Biosynthesis of ansamycins in Escherichia coli (strain 55989 / EAEC)
Subsystem of Path2Models BMID000000140968, a genome-scale metabolic model of Escherichia coli (strain 55989 / EAEC). It holds 1 reaction and 2 genes.
The model assigns no subsystems; reactions are grouped by the KEGG pathway of their KEGG reaction, so a group may be only a fragment of its pathway. Arrows are two-way because the pipeline did not curate directions.

reaction | equation | compartment | EC | gene rule | PMID
MNXR60191_i: sedoheptulose-7-phosphate:D-glyceraldehyde-3-phosphate glycolaldehydetransferase | sedoheptulose 7-phosphate(2-) + 1-deoxy-1-imino-D-erythrose 4-phosphate <=> 3-amino-3-deoxy-D-fructose 6-phosphate + D-ribose 5-phosphate | intracellular | 2.2.1.-, 2.2.1.1 | EC55989_2745 or EC55989_3227 | -